Cardiolipin Biosynthesis CL(18:2(9Z,12Z)/18:2(9Z,12Z)/22:5(7Z,10Z,13Z,16Z,19Z)/20:3(11Z,14Z,17Z)) (SMP0657664)

Organism: Rattus norvegicus
Category: Metabolite Pathway / Metabolic

Summary:
Cardiolipin (CL) is an important component of the inner mitochondrial membrane where it constitutes about 20% of the total lipid composition. It is essential for the optimal function of numerous enzymes that are involved in mitochondrial energy metabolism (Wikipedia). Cardiolipin biosynthesis occurs mainly in the mitochondria, but there also exists an alternative synthesis route for CDP-diacylglycerol that takes place in the endoplasmic reticulum. This second route may supplement this pathway. All membrane-localized enzymes are coloured dark green in the image. First, dihydroxyacetone phosphate (or glycerone phosphate) from glycolysis is used by the cytosolic enzyme glycerol-3-phosphate dehydrogenase [NAD(+)] to synthesize sn-glycerol 3-phosphate. Second, the mitochondrial outer membrane enzyme glycerol-3-phosphate acyltransferase esterifies an acyl-group to the sn-1 position of sn-glycerol 3-phosphate to form 1-acyl-sn-glycerol 3-phosphate (lysophosphatidic acid or LPA). Third, the enzyme 1-acyl-sn-glycerol-3-phosphate acyltransferase converts LPA into phosphatidic acid (PA or 1,2-diacyl-sn-glycerol 3-phosphate) by esterifying an acyl-group to the sn-2 position of the glycerol backbone. PA is then transferred to the inner mitochondrial membrane to continue cardiolipin synthesis. Fourth, magnesium-dependent phosphatidate cytidylyltransferase catalyzes the conversion of PA into CDP-diacylglycerol. Fifth, CDP-diacylglycerol--glycerol-3-phosphate 3-phosphatidyltransferase synthesizes phosphatidylglycerophosphate (PGP). Sixth, phosphatidylglycerophosphatase and protein-tyrosine phosphatase dephosphorylates PGP to form phosphatidylglycerol (PG). Last, cardiolipin synthase catalyzes the synthesis of cardiolipin by transferring a phosphatidyl group from a second CDP-diacylglycerol to PG. It requires a divalent metal cation cofactor.

References:
PMID 15057822, PMID 22673903, PMID 15489334, PMID 15632090